sedoheptulose bisphosphate bypass in an organism or community that the file does not name
Subsystem of GCA_013304445.1 (dienerlab/2026_strain_course), a genome-scale metabolic model of an organism or community that the file does not name. It holds 5 reactions and 3 genes.

1. D-fructose-1,6-bisphosphate D-glyceraldehyde-3-phosphate-lyase (glycerone-phosphate-forming), EC 4.1.2.13
   D-fructose-1,6-bisphosphate <-> Glycerone-phosphate + Glyceraldehyde3-phosphate  (cytosol)
   Genes: JAAITA010000005_1_119

2. Sedoheptulose 1,7-bisphosphate D-glyceraldehyde-3-phosphate-lyase, EC 4.1.2.13
   Sedoheptulose 1,7-bisphosphate <-> Glycerone-phosphate + D-Erythrose4-phosphate  (cytosol)
   Genes: JAAITA010000005_1_119

3. D-Fructose 1-phosphate D-glyceraldehyde-3-phosphate-lyase, EC 4.1.2.13
   D-fructose-1-phosphate <-> Glycerone-phosphate + D-Glyceraldehyde  (cytosol)
   Genes: JAAITA010000005_1_119

4. beta-D-fructose-1,6-bisphosphate D-glyceraldehyde-3-phosphate-lyase (glycerone-phosphate-forming), EC 4.1.2.13
   1,6-di-O-phosphonato-beta-D-fructofuranose <-> Glycerone-phosphate + Glyceraldehyde3-phosphate  (cytosol)
   Genes: JAAITA010000005_1_119

5. ATP:Sedoheptulose 7-phosphate 1-phosphotransferase, EC 2.7.1.11
   ATP + Sedoheptulose7-phosphate -> H+ + ADP + Sedoheptulose 1,7-bisphosphate  (cytosol)
   Genes: JAAITA010000009_1_60 or JAAITA010000040_1_10